# Exopolysaccharide biosynthesis - Dehalococcoides mccartyi GY50
KEGG pathway dmg00543
Organism: Dehalococcoides mccartyi GY50 (Prokaryotes > Bacteria > Chloroflexota > Dehalococcoides)
Genes are placed on KEGG's reference pathway by orthology. The organism may not use every step.
Class: Metabolism > Glycan biosynthesis and metabolism

Extracellular polysaccharides or exopolysaccharides (EPS) are diverse macromolecules synthesized by microorganisms and secreted into the surrounding environment. Major parts of biofilms for bacterial communities are formed by exopolysaccharides, such as colonic acid, alginate, Psl polysaccharide, poly-N-acetyl-glucosamine and vibrio polysaccharide. Other examples of EPSs include amylovoran and stewartan in plant-pathogenic bacteria, as well as industrially used xanthan.

Genes
  cysE (GY50_1481): serine O-acetyltransferase [K00640; EC 2.3.1.30]
